Mada106 (Talon-Jost/SynCom): methoxylated aromatic compound degradation II
Organism: an organism or community that the file does not name
3 reactions and 2 genes.

- ATP + CoA + Acetate <-> Phosphate + ADP + Acetyl-CoA in the cytosol. Acetate:CoA ligase (ADP-forming) (EC 6.2.1.13), encoded by gnl_DSMZ_unitig_0_quiver_consensus_1377706_1379754. KEGG R00229; MetaNetX MNXR106436.
- ATP + CoA + Propionate <-> Phosphate + ADP + Propionyl-CoA in the cytosol. Propanoate:CoA ligase (ADP-forming) (EC 6.2.1.13), encoded by gnl_DSMZ_unitig_0_quiver_consensus_1377706_1379754. KEGG R00920; MetaNetX MNXR106752.
- H+ + Coenzyme F420 + 5,10-Methylenetetrahydromethanopterin <-> Reduced coenzyme F420 + 5,10-Methenyltetrahydromethanopterin in the cytosol. 5,10-Methylenetetrahydromethanopterin:coenzyme-F420 oxidoreductase (EC 1.5.98.1), encoded by gnl_DSMZ_unitig_0_quiver_consensus_100919_99825. KEGG R04456; MetaNetX MNXR108899.